Citric Acid Cycle in an organism or community that the file does not name
Subsystem of iRH830_blood.smbl (St659/SodalisFBAEvolution), a genome-scale metabolic model of an organism or community that the file does not name. It holds 14 reactions.
The model file names no subsystems; reactions are grouped by the subsystem or pathway that their identifiers have in BiGG, VMH, KEGG or MetaCyc, so a group may be only a fragment of its pathway.

reaction | equation | compartment | EC | gene rule | PMID
Aconitase (half-reaction B, Isocitrate hydro-lyase) | Cis-Aconitate + H2O <=> Isocitrate | cytosol | 4.2.1.3 | - | -
Aconitate hydratase | Citrate <=> Isocitrate | cytosol | 4.2.1.3 | - | -
Isocitrate dehydrogenase (NADP) | Isocitrate + NADP+ <=> 2-Oxoglutarate + CO2 + NADPH | cytosol | 1.1.1.42 | - | -
2-Oxogluterate dehydrogenase | 2-Oxoglutarate + CoA + NAD+ => CO2 + NADH + Succinyl-CoA | cytosol | 1.2.1.52, 1.2.4.2, 1.8.1.4 | - | -
Succinyl-CoA synthetase (ADP-forming) | ATP C10H12N5O13P3 + CoA + Succinate <=> ADP C10H12N5O10P2 + Phosphate + Succinyl-CoA | cytosol | 6.2.1.5 | - | -
Citrate synthase | Acetyl-CoA + H2O + Oxaloacetate => Citrate + CoA + H+ | cytosol | 2.3.3.1, 2.3.3.16, 2.3.3.3 | - | -
Fumarate reductase | Fumarate + Menaquinol 8 => Menaquinone 8 + Succinate | cytosol | - | - | -
Malate dehydrogenase (menaquinone 8 as acceptor) | L-Malate + Menaquinone 8 => Menaquinol 8 + Oxaloacetate | cytosol | - | - | -
Malate dehydrogenase | L-Malate + NAD+ <=> H+ + NADH + Oxaloacetate | cytosol | 1.1.1.299, 1.1.1.37 | - | -
Succinate dehydrogenase | Ubiquinone-8 + Succinate => Fumarate + Ubiquinol-8 | cytosol | 1.3.5.1 | - | -
Fumarate reductase | 2-Demethylmenaquinol 8 + Fumarate => 2-Demethylmenaquinone 8 + Succinate | cytosol | 1.3.99.1 | - | -
Succinate dehydrogenase | FAD + Succinate => FADH2 + Fumarate | cytosol | - | - | -
Fumarase | Fumarate + H2O <=> L-Malate | cytosol | 4.2.1.2 | - | -
Malate dehydrogenase (ubiquinone 8 as acceptor) | L-Malate + Ubiquinone-8 => Oxaloacetate + Ubiquinol-8 | cytosol | - | - | -